. (ModelSEED/MicrobiomeNotebooks): Exchange and demand reactions
Organism: Odoribacter splanchnicus DSM 20712
59 reactions.

Boundary reactions, extracellular, both ways: Fe2+; Enterobactin; Phosphate; Formate; Zn2+; Phosphonate; H2; fe3; Fe-enterochlin; H+; L-Aspartate; Mg; D-Malate; Mn2+; Hg2+; Methanol; ocdca; Calomide; D-Lactate; Cl-; Cu2+; Acetate; Fumarate; CO2; Sulfate; Ethanol; Pyruvate; Co2+; D-Alanine; Na+; Acetaldehyde; O2; Succinate; L-Lysine; H2O; GABA; Sulfite; Pb; Glycerol; Palmitate; K+; L-Glutamate; Urea; Melibiose; Cbl; Cd2+; Vitamin B12; Myristic acid; NH3; L-Alanine; Tetrathionate; Glycerol-3-phosphate; Ca2+; Oxalate.
Boundary reactions, cytosol, leaves the system: p-Cresol; S-Adenosyl-4-methylthio-2-oxobutanoate; 5'-Deoxyadenosine; Biomass; glycogen(n-1).